Vitamin B6 metabolism in Methylotenera versatilis 301
Subsystem of KBase model GCF_000093025.1, a genome-scale metabolic model of Methylotenera versatilis 301. It holds 6 reactions and 5 genes.
The model file names no subsystems; reactions are grouped by the subsystem or pathway that their identifiers have in BiGG, VMH, KEGG or MetaCyc, so a group may be only a fragment of its pathway.

1. pyridoxine 5'-phosphate synthase, EC 2.6.99.2
   1-deoxy-D-xylulose5-phosphate + 3-Amino-2-oxopropyl phosphate -> 2 H2O + Phosphate + H+ + Pyridoxine phosphate  (cytosol)
   Genes: M301_RS09840
   KEGG R05838

2. D-erythrose 4-phosphate:NAD+ oxidoreductase, EC 1.2.1.72
   H2O + NAD + D-Erythrose4-phosphate -> NADH + 2 H+ + 4-Phosphoerythronate  (cytosol)
   Genes: M301_RS12095
   KEGG R01825

3. NAD-dependent threonine 4-phosphate dehydrogenase, EC 1.1.1.262
   NAD + 4-(Phosphonooxy)-threonine <-> NADH + H+ + 2-Amino-3-oxo-4-phosphonooxybutyrate  (cytosol)
   Genes: M301_RS03050
   KEGG R05681

4. O-Phospho-4-hydroxy-L-threonine phospho-lyase (adding water), EC 4.2.3.1
   H2O + 4-(Phosphonooxy)-threonine -> Phosphate + 4-Hydroxy-L-threonine  (cytosol)
   Genes: M301_RS05640
   KEGG R05086

5. O-Phospho-4-hydroxy-L-threonine:2-oxoglutarate aminotransferase, EC 2.6.1.52
   2-Oxoglutarate + 4-(Phosphonooxy)-threonine <-> L-Glutamate + 2-Oxo-3-hydroxy-4-phosphobutanoate  (cytosol)
   Genes: M301_RS06055
   KEGG R05085

6. Pyridoxal 5-phosphate synthase
   L-Glutamine + Glyceraldehyde3-phosphate + D-Ribulose5-phosphate -> 3 H2O + Phosphate + Pyridoxal phosphate + L-Glutamate + H+  (cytosol)